# Cardiolipin Biosynthesis CL(10:0/15:1(11Z)/16:0/25:1(9Z)) (PW004937)

Organism: Saccharomyces cerevisiae S288C
Source: YMDB

## Reactions of these enzymes among the pathway's metabolites
1. PA(10:0/15:1(11Z)) + Hydrogen Ion + Cytidine triphosphate => Pyrophosphate + CDP-DG(10:0/15:1(11Z)); enzyme: Phosphatidate cytidylyltransferase (CDS1), Phosphatidate cytidylyltransferase, mitochondrial (TAM41)
2. CDP-DG(10:0/15:1(11Z)) + Glycerol 3-phosphate => PGP(16:0/16:0) + Hydrogen Ion + Cytidine monophosphate; enzyme: CDP-diacylglycerol--glycerol-3-phosphate 3-phosphatidyltransferase (PGS1)
3. PGP(16:0/16:0) + water => phosphate + PG(16:0/16:0); enzyme: Phosphatidylglycerophosphatase GEP4, mitochondrial (GEP4)
4. PG(16:0/16:0) + CDP-DG(16:0/25:1(9Z)) => Cytidine monophosphate + Hydrogen Ion + CL(10:0/15:1(11Z)/16:0/25:1(9Z)); enzyme: Cardiolipin synthase (CRD1)
5. CL(10:0/15:1(11Z)/16:0/25:1(9Z)) => 1-MLCL(0:0/16:0/16:0/16:0); enzyme: Cld1p (N1P9W4)
6. 2-MLCL(16:0/16:0/16:0/0:0) => CL(10:0/15:1(11Z)/16:0/25:1(9Z)); enzyme: Taz1p (N1NWI7)

## Proteins
Probable 1-acyl-sn-glycerol-3-phosphate acyltransferase (SLC1, YDL052C, P33333); Glycerol-3-phosphate O-acyltransferase 1 (GPT1, YBL011W, P32784); Glycerol-3-phosphate O-acyltransferase 2 (GPT2, YKR067W, P36148); Lysophospholipid acyltransferase (ALE1, YOR175C, Q08548); CDP-diacylglycerol--glycerol-3-phosphate 3-phosphatidyltransferase (PGS1, YCL004W, P25578); Phosphatidate cytidylyltransferase (CDS1, YBR029C, P38221); Cardiolipin synthase (CRD1, YDL142C, Q07560); Lipase 5 (TGL5, YOR081C, Q12043); Lipase 4 (TGL4, YKR089C, P36165); Phosphatidylglycerophosphatase GEP4, mitochondrial (GEP4, YHR100C, P38812); Taz1p (N1NWI7); Cld1p (N1P9W4); Mitochondrial distribution and morphology protein 35 (MDM35, YKL053C-A, O60200); Mitochondrial distribution and morphology protein 10 (MDM10, YAL010C, P18409); Maintenance of mitochondrial morphology protein 1 (MMM1, YLL006W, P41800); Mitochondrial distribution and morphology protein 34 (MDM34, YGL219C, P53083); Phosphatidate cytidylyltransferase, mitochondrial (TAM41, YGR046W, P53230); Protein UPS1, mitochondrial (UPS1, YLR193C, Q05776); Lysophosphatidic acid:oleoyl-CoA acyltransferase 1 (LOA1, YPR139C, Q06508); Mitochondrial distribution and morphology protein 12 (MDM12, YOL009C, Q92328)

## Metabolites
Coenzyme A; Glycerol 3-phosphate; Pyrophosphate; LPA(16:0/0:0); Cytidine triphosphate; Palmityl-CoA; Dihydroxyacetone phosphate; Cytidine monophosphate; NADPH; NADP; hexadec-2-enoyl-CoA; palmitoyl-CoA; hydron; water; phosphate; PA(16:0/16:1(9Z)); CL(10:0/15:1(11Z)/16:0/25:1(9Z)); 1-MLCL(0:0/16:0/16:0/16:0); 2-MLCL(16:0/16:0/16:0/0:0); CDP-DG(10:0/15:1(11Z)); CDP-DG(16:0/25:1(9Z)); PA(10:0/15:1(11Z)); PGP(16:0/16:0); PG(16:0/16:0); Glycerone phosphate